Cardiolipin Biosynthesis CL(18:1(11Z)/18:0/18:1(11Z)/22:6(4Z,7Z,10Z,13Z,16Z,19Z)) (SMP0069965, PW070979)

Organism: Mus musculus
Category: Metabolic
Propagated by homology from PW029383

Description:
Cardiolipin (CL) is an important component of the inner mitochondrial membrane where it constitutes about 20% of the total lipid composition. It is essential for the optimal function of numerous enzymes that are involved in mitochondrial energy metabolism (Wikipedia). Cardiolipin biosynthesis occurs mainly in the mitochondria, but there also exists an alternative synthesis route for CDP-diacylglycerol that takes place in the endoplasmic reticulum. This second route may supplement this pathway. All membrane-localized enzymes are coloured dark green in the image. First, dihydroxyacetone phosphate (or glycerone phosphate) from glycolysis is used by the cytosolic enzyme glycerol-3-phosphate dehydrogenase [NAD(+)] to synthesize sn-glycerol 3-phosphate. Second, the mitochondrial outer membrane enzyme glycerol-3-phosphate acyltransferase esterifies an acyl-group to the sn-1 position of sn-glycerol 3-phosphate to form 1-acyl-sn-glycerol 3-phosphate (lysophosphatidic acid or LPA). Third, the enzyme 1-acyl-sn-glycerol-3-phosphate acyltransferase converts LPA into phosphatidic acid (PA or 1,2-diacyl-sn-glycerol 3-phosphate) by esterifying an acyl-group to the sn-2 position of the glycerol backbone. PA is then transferred to the inner mitochondrial membrane to continue cardiolipin synthesis. Fourth, magnesium-dependent phosphatidate cytidylyltransferase catalyzes the conversion of PA into CDP-diacylglycerol. Fifth, CDP-diacylglycerol--glycerol-3-phosphate 3-phosphatidyltransferase synthesizes phosphatidylglycerophosphate (PGP). Sixth, phosphatidylglycerophosphatase and protein-tyrosine phosphatase dephosphorylates PGP to form phosphatidylglycerol (PG). Last, cardiolipin synthase catalyzes the synthesis of cardiolipin by transferring a phosphatidyl group from a second CDP-diacylglycerol to PG. It requires a divalent metal cation cofactor.

Proteins:
Glycerol-3-phosphate acyltransferase 1, mitochondrial (Gpam, Q61586); Phosphatidylglycerophosphatase and protein-tyrosine phosphatase 1 (Ptpmt1, Q66GT5); CDP-diacylglycerol--glycerol-3-phosphate 3-phosphatidyltransferase, mitochondrial (Pgs1, Q8BHF7); Phosphatidate cytidylyltransferase 2 (Cds2, Q99L43); 1-acyl-sn-glycerol-3-phosphate acyltransferase epsilon (Agpat5, Q9D1E8); Cardiolipin synthase (CMP-forming) (Crls1, Q80ZM8); Glycerol-3-phosphate dehydrogenase [NAD(+)], cytoplasmic (Gpd1, P13707)

Metabolites:
CDP-DG(18:1(11Z)/18:0); CDP-DG(18:1(11Z)/22:6(4Z,7Z,10Z,13Z,16Z,19Z)); CL(18:1(11Z)/18:0/18:1(11Z)/22:6(4Z,7Z,10Z,13Z,16Z,19Z)); Coenzyme A; Cytidine monophosphate; Cytidine triphosphate; Dihydroxyacetone phosphate; Glycerol 3-phosphate; Hydrogen Ion; LPA(18:1(11Z)/0:0); NAD; NADH; PA(18:1(11Z)/18:0); PG(18:1(11Z)/18:0); PGP(18:1(11Z)/18:0); Phosphate; Pyrophosphate; Stearoyl-CoA; Water; cis-Vaccenoyl-CoA

Reactions:
1. NADH + Dihydroxyacetone phosphate + Hydrogen Ion => NAD + Glycerol 3-phosphate; catalyst: Glycerol-3-phosphate dehydrogenase [NAD(+)], cytoplasmic (Gpd1)
2. Glycerol 3-phosphate + cis-Vaccenoyl-CoA => Coenzyme A + LPA(18:1(11Z)/0:0); catalyst: Glycerol-3-phosphate acyltransferase 1, mitochondrial (Gpam)
3. Stearoyl-CoA + LPA(18:1(11Z)/0:0) => Coenzyme A + PA(18:1(11Z)/18:0); catalyst: 1-acyl-sn-glycerol-3-phosphate acyltransferase epsilon (Agpat5)
4. Transport: PA(18:1(11Z)/18:0) [Mitochondrial Outer Membrane] => PA(18:1(11Z)/18:0) [Mitochondrial Inner Membrane]
5. Cytidine triphosphate + PA(18:1(11Z)/18:0) => CDP-DG(18:1(11Z)/18:0) + Pyrophosphate; catalyst: Phosphatidate cytidylyltransferase 2 (Cds2); EC 2.7.7.41
6. CDP-DG(18:1(11Z)/18:0) + Glycerol 3-phosphate => Cytidine monophosphate + PGP(18:1(11Z)/18:0); catalyst: CDP-diacylglycerol--glycerol-3-phosphate 3-phosphatidyltransferase, mitochondrial (Pgs1); EC 2.7.8.5
7. Water + PGP(18:1(11Z)/18:0) => Phosphate + PG(18:1(11Z)/18:0); catalyst: Phosphatidylglycerophosphatase and protein-tyrosine phosphatase 1 (Ptpmt1)
8. CDP-DG(18:1(11Z)/22:6(4Z,7Z,10Z,13Z,16Z,19Z)) + PG(18:1(11Z)/18:0) => Cytidine monophosphate + CL(18:1(11Z)/18:0/18:1(11Z)/22:6(4Z,7Z,10Z,13Z,16Z,19Z)); catalyst: Cardiolipin synthase (CMP-forming) (Crls1)

Linked pathways:
Glycolysis via Dihydroxyacetone phosphate

References:
PMID 22409430